Purine catabolism in Proteus mirabilis ATCC 29906
Subsystem of AGORA2 Proteus mirabilis ATCC 29906, a genome-scale metabolic model of Proteus mirabilis ATCC 29906, version 2.01. It holds 10 reactions and 9 genes.
Reactions are grouped by the subsystem they have in other AGORA2 strains.

1. 5aizc decarboxylase (5AIZCDC), EC 4.1.1.21
   5-amino-1-(5-phospho-D-ribosyl)imidazole-4-carboxylate + proton → 5-amino-1-(5-phospho-D-ribosyl)imidazole + Carbon dioxide  (cytoplasm)
   Genes: (g.2021.peg.809 and g.2021.peg.212) or g.2021.peg.212 or g.2021.peg.809 or g.2021.peg.3277
   MetaNetX MNXR81638

2. Adenosine Deaminase (ADA), EC 3.5.4.4
   Adenosine + Water + proton → Inosine + Ammonium  (cytoplasm)
   Genes: g.2021.peg.718
   Rhea 24411; KEGG R01560; MetaNetX MNXR95432

3. Purine-Nucleoside Phosphorylase (Inosine) (PUNP5), EC 2.4.2.1, 2.4.2.15
   Inosine + hydrogenphosphate ⇌ Hypoxanthine + alpha-D-Ribose 1-phosphate  (cytoplasm)
   Genes: g.2021.peg.1345
   Rhea 27649; KEGG R01863; MetaNetX MNXR103347

4. Purine-Nucleoside Phosphorylase (Deoxyinosine) (PUNP6), EC 2.4.2.1, 2.4.2.4
   Deoxyinosine + hydrogenphosphate ⇌ 2-Deoxy-D-ribose 1-phosphate + Hypoxanthine  (cytoplasm)
   Genes: g.2021.peg.1345
   Rhea 27753; KEGG R02748; MetaNetX MNXR103348

5. Purine-Nucleoside Phosphorylase (Deoxyadenosine) (PUNP2), EC 2.4.2.1
   2-deoxyadenosine + hydrogenphosphate ⇌ 2-Deoxy-D-ribose 1-phosphate + Adenine  (cytoplasm)
   Genes: g.2021.peg.1345
   Rhea 27745; KEGG R02557; MetaNetX MNXR103344

6. Purine-Nucleoside Phosphorylase (Deoxyguanosine) (PUNP4), EC 2.4.2.1, 2.4.2.4
   Deoxyguanosine + hydrogenphosphate ⇌ 2-Deoxy-D-ribose 1-phosphate + Guanine  (cytoplasm)
   Genes: g.2021.peg.1345
   Rhea 27741; KEGG R01969; MetaNetX MNXR103346

7. Guanine Deaminase (GUAD), EC 3.5.4.3
   Guanine + Water + proton → Ammonium + Xanthine  (cytoplasm)
   Genes: g.2021.peg.718
   Rhea 14668; KEGG R01676; MetaNetX MNXR100464

8. xanthine phosphoribosyltransferase (XPPT), EC 2.4.2.22, 2.4.2.8
   5-Phospho-alpha-D-ribose 1-diphosphate + Xanthine → Diphosphate + Xanthosine 5-phosphate  (cytoplasm)
   Genes: g.2021.peg.567 or g.2021.peg.794
   KEGG R02142; MetaNetX MNXR105243

9. Purine-Nucleoside Phosphorylase (Guanosine) (PUNP3), EC 2.4.2.1, 2.4.2.15
   Guanosine + hydrogenphosphate ⇌ Guanine + alpha-D-Ribose 1-phosphate  (cytoplasm)
   Genes: g.2021.peg.1345
   Rhea 13236; KEGG R02147; MetaNetX MNXR103345

10. 5-Nucleotidase (IMP) (NTD11), EC 3.1.3.5, 3.1.3.99
   Water + IMP → Inosine + hydrogenphosphate  (cytoplasm)
   Genes: g.2021.peg.314 or g.2021.peg.1716
   Rhea 27721; KEGG R01126; MetaNetX MNXR102030